AGORA2 Escherichia coli KTE99: Glutathione metabolism
Organism: Escherichia coli KTE99
12 reactions and 24 genes.

1. Alanyl Aminopeptidase (Cys-Gly) (AMPTASECG), EC 3.4.11.1, 3.4.11.2, 3.4.11.23, 3.4.13.-, 3.4.13.18
   L-cysteinylglycine + H2O → L-cysteine + Glycine  (cytosol)
   Genes: (WI3_RS21980 or WP_001018194.1) or WI3_RS01135 or WI3_RS11100 or WI3_RS18520 or WI3_RS21585 or WI3_RS19030 or (WI3_RS10510 or WP_000133524.1) or (WI3_RS23190 or WI3_RS19030)

2. Gamma-Glutamylcysteine Synthetase (GLUCYS), EC 6.3.2.2
   ATP + L-cysteine + L-glutamate → ADP + gamma-L-Glutamyl-L-cysteine + H+ + phosphate  (cytosol)
   Genes: WI3_RS09925 or WP_000611804.1 or WP_001130647.1

3. Glutathione Synthetase (GTHS), EC 6.3.2.3
   ATP + gamma-L-Glutamyl-L-cysteine + Glycine → ADP + Reduced glutathione + H+ + phosphate  (cytosol)
   Genes: WI3_RS08625 or WP_000593261.1

4. Glutathione: 15-HPETE oxidoreductase (GOR)
   15(S)-HPETE(1-) + 2 Reduced glutathione ⇌ Oxidized glutathione + H2O + (15S)-15-Hydroxy-5,8,11-cis-13-trans-eicosatetraenoate  (cytosol)
   Genes: WI3_RS15000 or WP_001154183.1

5. glutathione disulfide reductase (GTHRD), EC 1.8.1.7
   2 Reduced glutathione + NADP+ ⇌ Oxidized glutathione + H+ + NADPH  (cytosol)
   Genes: WI3_RS05365

6. Glutathione Peroxidase (GTHP), EC 1.11.1.9
   2 Reduced glutathione + Hydrogen peroxide → Oxidized glutathione + 2 H2O  (cytosol)
   Genes: (WP_001154183.1 or WI3_RS15000) or (WI3_RS15000 or WP_001154183.1)

7. Glutathione:poly(4-glutamyl-cysteinyl)glycine 4-glutamylcysteinyltransferase (PGCGGCT)
   (gamma-Glutamylcysteine)n-glycine + Reduced glutathione ⇌ [Glu(-Cys)]n+1-Gly + Glycine  (cytosol)
   Genes: WP_000595128.1

8. 5-Oxoproline Amidohydrolase (ATP-Hydrolysing) (Ir) (OPAHir), EC 3.5.2.9
   5-oxoprolinate + ATP + 2 H2O → ADP + L-glutamate + H+ + phosphate  (cytosol)
   Genes: WI3_RS08670 or WP_000105562.1

9. (5-Glutamyl)-peptide:amino-acid 5-glutamyltransferase (5GLUP5T1), EC 2.3.2.2
   L-3-Cyanoalanine + L-glutamate + H+ ⇌ gamma-Glutamyl-beta-cyanoalanine + H2O  (cytosol)
   Genes: WI3_RS05635

10. (5-Glutamyl)-peptide:amino-acid 5-glutamyltransferase (5GLUP5T2), EC 2.3.2.2
   L-3-Cyanoalanine + L-glutamate + 2 H+ → gamma-Glutamyl-3-aminopropiononitrile + CO2 + H2O  (cytosol)
   Genes: WI3_RS05635

11. Gamma-glutamyltransferase (GGTA), EC 2.3.2.2
   L-cysteinylglycine + L-glutamate → Reduced glutathione + H2O  (cytosol)
   Genes: WI3_RS05635

12. trypanothione:hydroperoxide oxidoreductase (TPTHOR)
   N1,N8-Bis(glutathionyl)spermidine + Hydroperoxide ⇌ H2O + ROH + Trypanothione disulfide  (cytosol)
   Genes: WP_000152307.1 or WP_001068682.1

Genes: WI3_RS05635, WI3_RS21980, WP_001018194.1, WI3_RS01135, WI3_RS11100, WI3_RS18520, WI3_RS21585, WI3_RS19030, WI3_RS10510, WP_000133524.1, WI3_RS23190, WI3_RS09925, WP_000611804.1, WP_001130647.1, WI3_RS15000, WP_001154183.1, WI3_RS05365, WI3_RS08625, WP_000593261.1, WI3_RS08670, WP_000105562.1, WP_000595128.1, WP_000152307.1, WP_001068682.1